# Cardiolipin Biosynthesis CL(18:1(9Z)/22:5(7Z,10Z,13Z,16Z,19Z)/16:0/16:0) (SMP0216089, PW217782)

Organism: Homo sapiens
Category: Metabolite Pathway / Metabolic

## Summary
Cardiolipin (CL) is an important component of the inner mitochondrial membrane where it constitutes about 20% of the total lipid composition. It is essential for the optimal function of numerous enzymes that are involved in mitochondrial energy metabolism (Wikipedia). Cardiolipin biosynthesis occurs mainly in the mitochondria, but there also exists an alternative synthesis route for CDP-diacylglycerol that takes place in the endoplasmic reticulum. This second route may supplement this pathway. All membrane-localized enzymes are coloured dark green in the image. First, dihydroxyacetone phosphate (or glycerone phosphate) from glycolysis is used by the cytosolic enzyme glycerol-3-phosphate dehydrogenase [NAD(+)] to synthesize sn-glycerol 3-phosphate. Second, the mitochondrial outer membrane enzyme glycerol-3-phosphate acyltransferase esterifies an acyl-group to the sn-1 position of sn-glycerol 3-phosphate to form 1-acyl-sn-glycerol 3-phosphate (lysophosphatidic acid or LPA). Third, the enzyme 1-acyl-sn-glycerol-3-phosphate acyltransferase converts LPA into phosphatidic acid (PA or 1,2-diacyl-sn-glycerol 3-phosphate) by esterifying an acyl-group to the sn-2 position of the glycerol backbone. PA is then transferred to the inner mitochondrial membrane to continue cardiolipin synthesis. Fourth, magnesium-dependent phosphatidate cytidylyltransferase catalyzes the conversion of PA into CDP-diacylglycerol. Fifth, CDP-diacylglycerol--glycerol-3-phosphate 3-phosphatidyltransferase synthesizes phosphatidylglycerophosphate (PGP). Sixth, phosphatidylglycerophosphatase and protein-tyrosine phosphatase dephosphorylates PGP to form phosphatidylglycerol (PG). Last, cardiolipin synthase catalyzes the synthesis of cardiolipin by transferring a phosphatidyl group from a second CDP-diacylglycerol to PG. It requires a divalent metal cation cofactor.

## Proteins
Glycerol-3-phosphate dehydrogenase [NAD(+)], cytoplasmic (GPD1, P21695); 1-Acyl-sn-glycerol-3-phosphate acyltransferase epsilon (AGPAT5, Q9NUQ2); Phosphatidate cytidylyltransferase 2 (CDS2, O95674); CDP-diacylglycerol--glycerol-3-phosphate 3-phosphatidyltransferase, mitochondrial (PGS1, Q32NB8); Phosphatidylglycerophosphatase and protein-tyrosine phosphatase 1 (PTPMT1, Q8WUK0); Cardiolipin synthase (CRLS1, Q9UJA2); Glycerol-3-phosphate acyltransferase

## Genes in the diagram
GPAM

## Metabolites
CDP-DG(16:0/16:0); CDP-DG(18:1(9Z)/22:5(7Z,10Z,13Z,16Z,19Z)); Clupanodonoyl-CoA; Coenzyme A; Cytidine monophosphate; Cytidine triphosphate; Dihydroxyacetone phosphate; Glycerol 3-phosphate; Hydrogen Ion; LysoPA(18:1(9Z)/0:0); NAD; NADH; Oleoyl-CoA; PA(18:1(9Z)/22:5(7Z,10Z,13Z,16Z,19Z)); PG(16:0/16:0); PGP(18:1(9Z)/22:5(7Z,10Z,13Z,16Z,19Z)); Phosphate; Pyrophosphate; Water

## Reactions among these elements
1. Dihydroxyacetone phosphate + NADH => Glycerol 3-phosphate + NAD; catalysed by Glycerol-3-phosphate dehydrogenase [NAD(+)], cytoplasmic (GPD1)
2. Oleoyl-CoA + Glycerol 3-phosphate => Coenzyme A + LysoPA(18:1(9Z)/0:0); catalysed by Glycerol-3-phosphate acyltransferase (GPAM), glycerol-3-phosphate acyltransferase
3. LysoPA(18:1(9Z)/0:0) + Clupanodonoyl-CoA => PA(18:1(9Z)/22:5(7Z,10Z,13Z,16Z,19Z)) + Coenzyme A; catalysed by 1-Acyl-sn-glycerol-3-phosphate acyltransferase epsilon (AGPAT5)
4. Cytidine triphosphate + PA(18:1(9Z)/22:5(7Z,10Z,13Z,16Z,19Z)) => Pyrophosphate + CDP-DG(18:1(9Z)/22:5(7Z,10Z,13Z,16Z,19Z)); catalysed by Phosphatidate cytidylyltransferase 2 (CDS2)
5. CDP-DG(18:1(9Z)/22:5(7Z,10Z,13Z,16Z,19Z)) + Glycerol 3-phosphate => PGP(18:1(9Z)/22:5(7Z,10Z,13Z,16Z,19Z)) + Cytidine monophosphate; catalysed by CDP-diacylglycerol--glycerol-3-phosphate 3-phosphatidyltransferase, mitochondrial (PGS1)

## References
PMID 16678169, PMID 21173190, PMID 22409430, PMID 16460752, PMID 24549054, PMID 7772607, PMID 14702039, PMID 17974005